2702.445 (emmamglass/bacterialvaginosis_interactions): Exchange and demand reactions
Organism: Gardnerella vaginalis
71 reactions.

Boundary reactions, extracellular, both ways: Farnesylfarnesylgeraniol; Mn2+; FADH2; 5-Methyltetrahydrofolate; Tetradecenoyl-CoA; Phosphopantetheine; Glycerophosphoglycerol; fructoselysine; fe3; Malonyl-CoA; Cl-; Selenite; Tetrathionate; Na+; Nitrate; Pantoate; Sphinganine 1-phosphate; L-Prolinylglycine; L-ala-L-gln; Ala-Ala; Dethiobiotin; Oxaloacetate; Ca2+; K+; Selenocysteine; UDP-N-acetylglucosamine; L-alanine-D-glutamate-meso-2,6-diaminoheptanedioate-D-alanine; Co3+; L-met-L-ala; Supraene; tetracosanoate; L-ala-L-his; Farnesyldiphosphate; hexadecanoyl-acp; Trithionate; L-ala-L-leu; Acetyl-ACP; L-Malate; Quercetin; TPP; Mg; quercetin 3 3',4',7-tetrasulfate; H2O; Ubiquinol-8; H+; Nitrite; methymenaquinol 7; L-Alanine; L-Arginine; L-Asparagine; L-Aspartate; L-Cysteine; L-Glutamine; L-Glutamate; Glycine; L-Histidine; L-Isoleucine; L-Leucine; L-Lysine; L-Methionine; L-Phenylalanine; L-Proline; L-Serine; L-Threonine; L-Tryptophan; L-Tyrosine; L-Valine; D-Glucose; Co2+; Fe2+.

Boundary reactions, cytosol, leaves the system: Biomass.